Aminoacyl-tRNA biosynthesis - Sphingobium fuliginis ATCC 27551
KEGG pathway sufl00970
Organism: Sphingobium fuliginis ATCC 27551 (Prokaryotes > Bacteria > Alphaproteobacteria > Sphingobium)
Projected from a reference pathway through KEGG orthologs, so not all of it need apply to this organism.
Only part of this genome's gene assignments is listed here.
Class: Genetic Information Processing > Translation

Reactions
  L-Alanine => L-Alanyl-tRNA. ATP + L-Alanine + tRNA(Ala) <=> AMP + Diphosphate + L-Alanyl-tRNA (R03038, EC 6.1.1.7). Catalysed by alanyl-tRNA synthetase: alaS (FIL70_07270).
  L-Arginine => L-Arginyl-tRNA(Arg). ATP + L-Arginine + tRNA(Arg) <=> AMP + Diphosphate + L-Arginyl-tRNA(Arg) (R03646, EC 6.1.1.19). Catalysed by arginyl-tRNA synthetase: FIL70_12550.
  L-Asparaginyl-tRNA(Asn) => L-Aspartyl-tRNA(Asn). L-Asparaginyl-tRNA(Asn) + L-Glutamate + Orthophosphate + ADP <=> L-Aspartyl-tRNA(Asn) + L-Glutamine + ATP + H2O (R04212, EC 6.3.5.6). Catalysed by aspartyl-tRNA(Asn)/glutamyl-tRNA(Gln) amidotransferase subunit A: gatA (FIL70_05275); aspartyl-tRNA(Asn)/glutamyl-tRNA(Gln) amidotransferase subunit B: gatB (FIL70_05280); aspartyl-tRNA(Asn)/glutamyl-tRNA(Gln) amidotransferase subunit C: gatC (FIL70_05270).
  Glutaminyl-tRNA => L-Glutamyl-tRNA(Gln). Glutaminyl-tRNA + L-Glutamate + Orthophosphate + ADP <=> L-Glutamyl-tRNA(Gln) + L-Glutamine + ATP + H2O (R03905, EC 6.3.5.7). Catalysed by aspartyl-tRNA(Asn)/glutamyl-tRNA(Gln) amidotransferase subunit A: gatA; aspartyl-tRNA(Asn)/glutamyl-tRNA(Gln) amidotransferase subunit B: gatB; aspartyl-tRNA(Asn)/glutamyl-tRNA(Gln) amidotransferase subunit C: gatC.
  L-Isoleucine => L-Isoleucyl-tRNA(Ile). ATP + L-Isoleucine + tRNA(Ile) <=> AMP + Diphosphate + L-Isoleucyl-tRNA(Ile) (R03656, EC 6.1.1.5). Catalysed by isoleucyl-tRNA synthetase: ileS (FIL70_09410).
  L-Lysine => L-Lysyl-tRNA. ATP + L-Lysine + tRNA(Lys) <=> AMP + Diphosphate + L-Lysyl-tRNA (R03658, EC 6.1.1.6). Catalysed by lysyl-tRNA synthetase, class I: FIL70_17460.
  L-Phenylalanine => L-Phenylalanyl-tRNA(Phe). ATP + L-Phenylalanine + tRNA(Phe) <=> AMP + Diphosphate + L-Phenylalanyl-tRNA(Phe) (R03660, EC 6.1.1.20). Catalysed by phenylalanyl-tRNA synthetase alpha chain: pheS (FIL70_16195).
  L-Serine => L-Seryl-tRNA(Ser). ATP + L-Serine + tRNA(Ser) <=> AMP + Diphosphate + L-Seryl-tRNA(Ser) (R03662, EC 6.1.1.11). Catalysed by seryl-tRNA synthetase: serS (FIL70_10065).
  L-Threonine => L-Threonyl-tRNA(Thr). ATP + L-Threonine + tRNA(Thr) <=> AMP + Diphosphate + L-Threonyl-tRNA(Thr) (R03663, EC 6.1.1.3). Catalysed by threonyl-tRNA synthetase: thrS (FIL70_18510).
  L-Tryptophan => L-Tryptophanyl-tRNA(Trp). ATP + L-Tryptophan + tRNA(Trp) <=> AMP + Diphosphate + L-Tryptophanyl-tRNA(Trp) (R03664, EC 6.1.1.2). Catalysed by tryptophanyl-tRNA synthetase: trpS (FIL70_00065).
  L-Valine => L-Valyl-tRNA(Val). ATP + L-Valine + tRNA(Val) <=> AMP + Diphosphate + L-Valyl-tRNA(Val) (R03665, EC 6.1.1.9). Catalysed by valyl-tRNA synthetase: FIL70_01080.
  L-Aspartate => L-Aspartyl-tRNA(Asp). tRNA(Asp) + L-Aspartate + ATP <=> L-Aspartyl-tRNA(Asp) + Diphosphate + AMP (R05577, EC 6.1.1.12). Catalysed by aspartyl-tRNA synthetase: aspS (FIL70_14105).
  L-Glutamate => L-Glutamyl-tRNA(Glu). tRNA(Glu) + L-Glutamate + ATP <=> L-Glutamyl-tRNA(Glu) + Diphosphate + AMP (R05578, EC 6.1.1.17). Catalysed by glutamyl-tRNA synthetase: FIL70_01695, FIL70_16255.
  L-Serine => L-Seryl-tRNA(Sec). ATP + L-Serine + tRNA(Sec) <=> AMP + Diphosphate + L-Seryl-tRNA(Sec) (R08218, EC 6.1.1.11). Catalysed by seryl-tRNA synthetase: serS.

Other genes on the map
  FIL70_21280: tRNA-Ile [K14227]
  FIL70_00500: tRNA-Trp [K14235]
